Model Exported from COBRA Toolbox (hongzhonglu/yeast_GEM_multi_omics_analysis): Pentose and glucuronate interconversions
Organism: Saccharomyces cerevisiae S288C
6 reactions and 2 genes.

1. arabinose reductase
   H+ + L-arabinose + NADPH → L-arabinitol + NADP(+)  (cytoplasm)
   Genes: GRE3 [YHR104W]

2. L-arabinitol:NAD+ 4-oxidoreductase (L-xylulose-forming)
   L-arabinitol + NAD → H+ + NADH + L-xylulose  (cytoplasm)

3. Xylitol:NADP+ 4-oxidoreductase (L-xylulose-forming)
   H+ + NADPH + L-xylulose ⇌ NADP(+) + xylitol  (cytoplasm)

4. xylitol dehydrogenase (D-xyulose-forming)
   NAD + xylitol → D-xylulose + H+ + NADH  (cytoplasm)
   Genes: XYL2 [YLR070C]

5. xylose reductase
   D-xylose + H+ + NADPH → NADP(+) + xylitol  (cytoplasm)
   Genes: GRE3 [YHR104W]

6. D-arabinitol:NAT 4-oxidoreductase
   NAD + D-arabinitol → D-xylulose + H+ + NADH  (cytoplasm)